A KEGG organism pathway
Organism: Alpha proteobacterium HIMB59 (Prokaryotes > Bacteria > Alphaproteobacteria > unclassified Pelagibacteraceae)
Derived from the reference map by orthology, which does not show that the pathway is active here.

## Reaction sequence 1
1. Pyruvate => (S)-2-Acetolactate. (S)-2-Acetolactate + CO2 <=> 2 Pyruvate (R00226, EC 2.2.1.6). Catalysed by acetolactate synthase I/II/III large subunit: HIMB59_00008670; acetolactate synthase I/III small subunit: HIMB59_00008680.
2. (S)-2-Acetolactate <=> 3-Hydroxy-3-methyl-2-oxobutanoic acid (R05071, EC 1.1.1.86). Catalysed by ketol-acid reductoisomerase: HIMB59_00008690.
3. 3-Hydroxy-3-methyl-2-oxobutanoic acid => (R)-2,3-Dihydroxy-3-methylbutanoate. (R)-2,3-Dihydroxy-3-methylbutanoate + NADP+ <=> 3-Hydroxy-3-methyl-2-oxobutanoic acid + NADPH + H+ (R04440, EC 1.1.1.86). Catalysed by ketol-acid reductoisomerase: HIMB59_00008690.
- Alternative to steps 2-3: (S)-2-Acetolactate => (R)-2,3-Dihydroxy-3-methylbutanoate. (R)-2,3-Dihydroxy-3-methylbutanoate + NADP+ <=> (S)-2-Acetolactate + NADPH + H+ (R04439, EC 1.1.1.86). Catalysed by ketol-acid reductoisomerase: HIMB59_00008690.
4. (R)-2,3-Dihydroxy-3-methylbutanoate => 3-Methyl-2-oxobutanoic acid. (R)-2,3-Dihydroxy-3-methylbutanoate <=> 3-Methyl-2-oxobutanoic acid + H2O (R04441, EC 4.2.1.9). Catalysed by dihydroxy-acid dehydratase: HIMB59_00010830.
5. 3-Methyl-2-oxobutanoic acid <=> L-Valine. L-Valine + 2-Oxoglutarate <=> 3-Methyl-2-oxobutanoic acid + L-Glutamate (R01214, EC 2.6.1.42). Catalysed by branched-chain amino acid aminotransferase: HIMB59_00008020.
6. New starting compound: 2-Oxobutanoate => (S)-2-Aceto-2-hydroxybutanoate. Pyruvate + 2-Oxobutanoate <=> (S)-2-Aceto-2-hydroxybutanoate + CO2 (R08648, EC 2.2.1.6). Catalysed by acetolactate synthase I/II/III large subunit: HIMB59_00008670; acetolactate synthase I/III small subunit: HIMB59_00008680.
7. (S)-2-Aceto-2-hydroxybutanoate <=> (R)-3-Hydroxy-3-methyl-2-oxopentanoate (R05069, EC 1.1.1.86). Catalysed by ketol-acid reductoisomerase: HIMB59_00008690.
8. (R)-3-Hydroxy-3-methyl-2-oxopentanoate => (R)-2,3-Dihydroxy-3-methylpentanoate. (R)-2,3-Dihydroxy-3-methylpentanoate + NADP+ <=> (R)-3-Hydroxy-3-methyl-2-oxopentanoate + NADPH + H+ (R05068, EC 1.1.1.86). Catalysed by ketol-acid reductoisomerase: HIMB59_00008690.
9. (R)-2,3-Dihydroxy-3-methylpentanoate => (S)-3-Methyl-2-oxopentanoic acid. (R)-2,3-Dihydroxy-3-methylpentanoate <=> (S)-3-Methyl-2-oxopentanoic acid + H2O (R05070, EC 4.2.1.9). Catalysed by dihydroxy-acid dehydratase: HIMB59_00010830.
10. (S)-3-Methyl-2-oxopentanoic acid <=> L-Isoleucine. L-Isoleucine + 2-Oxoglutarate <=> (S)-3-Methyl-2-oxopentanoic acid + L-Glutamate (R02199, EC 2.6.1.42). Catalysed by branched-chain amino acid aminotransferase: HIMB59_00008020.

## Reaction sequence 2
1. Oxaloacetate + Acetyl-CoA => Citrate. Citrate + CoA <=> Acetyl-CoA + H2O + Oxaloacetate (R00351, EC 2.3.3.1). Catalysed by citrate synthase: HIMB59_00012460.
2. Citrate => Isocitrate. Citrate <=> cis-Aconitate + H2O (R01325, EC 4.2.1.3). Catalysed by aconitate hydratase A / 2-methylisocitrate dehydratase: HIMB59_00002620. Then: Isocitrate <=> cis-Aconitate + H2O (R01900, EC 4.2.1.3). Catalysed by aconitate hydratase A / 2-methylisocitrate dehydratase: HIMB59_00002620. Alternatively: Citrate <=> Isocitrate (R01324, EC 4.2.1.3). Catalysed by aconitate hydratase A / 2-methylisocitrate dehydratase: HIMB59_00002620.
3. Isocitrate => 2-Oxoglutarate. Isocitrate + NADP+ <=> Oxalosuccinate + NADPH + H+ (R01899, EC 1.1.1.42). Catalysed by isocitrate dehydrogenase: HIMB59_00014670. Then: Oxalosuccinate <=> 2-Oxoglutarate + CO2 (R00268, EC 1.1.1.42). Catalysed by isocitrate dehydrogenase: HIMB59_00014670. Alternatively: Isocitrate + NADP+ <=> 2-Oxoglutarate + CO2 + NADPH + H+ (R00267, EC 1.1.1.42). Catalysed by isocitrate dehydrogenase: HIMB59_00014670.

## Reaction sequence 3
1. 3-Methyl-2-oxobutanoic acid + Acetyl-CoA => alpha-Isopropylmalate. alpha-Isopropylmalate + CoA <=> Acetyl-CoA + 3-Methyl-2-oxobutanoic acid + H2O (R01213, EC 2.3.3.13). Catalysed by 2-isopropylmalate synthase: HIMB59_00008700, HIMB59_00015280.
2. alpha-Isopropylmalate => (2R,3S)-3-Isopropylmalate. alpha-Isopropylmalate <=> 2-Isopropylmaleate + H2O (R03968, EC 4.2.1.33). Catalysed by 3-isopropylmalate/(R)-2-methylmalate dehydratase large subunit: HIMB59_00002900; 3-isopropylmalate/(R)-2-methylmalate dehydratase small subunit: HIMB59_00002890. Then: (2R,3S)-3-Isopropylmalate <=> 2-Isopropylmaleate + H2O (R04001, EC 4.2.1.33). Catalysed by 3-isopropylmalate/(R)-2-methylmalate dehydratase large subunit: HIMB59_00002900; 3-isopropylmalate/(R)-2-methylmalate dehydratase small subunit: HIMB59_00002890.
3. (2R,3S)-3-Isopropylmalate => 4-Methyl-2-oxopentanoate. (2R,3S)-3-Isopropylmalate + NAD+ <=> (2S)-2-Isopropyl-3-oxosuccinate + NADH + H+ (R04426, EC 1.1.1.85). Catalysed by 3-isopropylmalate dehydrogenase: HIMB59_00002880. Then: 4-Methyl-2-oxopentanoate + CO2 <=> (2S)-2-Isopropyl-3-oxosuccinate (R01652). Non-enzymatic.

## Reaction sequence 4 (genes listed for only part of it)
1. L-Glutamate => N-Acetyl-L-glutamate. Reaction R00259. No gene is listed for this step.
2. N-Acetyl-L-glutamate => N-Acetyl-L-glutamate 5-phosphate. ATP + N-Acetyl-L-glutamate <=> ADP + N-Acetyl-L-glutamate 5-phosphate (R02649, EC 2.7.2.8). Catalysed by acetylglutamate kinase: HIMB59_00011850.
3. N-Acetyl-L-glutamate 5-phosphate => N-Acetyl-L-glutamate 5-semialdehyde. N-Acetyl-L-glutamate 5-semialdehyde + Orthophosphate + NADP+ <=> N-Acetyl-L-glutamate 5-phosphate + NADPH + H+ (R03443, EC 1.2.1.38). Catalysed by N-acetyl-gamma-glutamyl-phosphate reductase: HIMB59_00011860.
4. N-Acetyl-L-glutamate 5-semialdehyde => N-Acetylornithine. N-Acetylornithine + 2-Oxoglutarate <=> N-Acetyl-L-glutamate 5-semialdehyde + L-Glutamate (R02283, EC 2.6.1.11). Catalysed by acetylornithine/N-succinyldiaminopimelate aminotransferase: HIMB59_00011840.
5. N-Acetylornithine => L-Ornithine. Reaction R00669 or R02282. No gene is listed for this step.

## Reaction sequence 5 (genes listed for only part of it)
1. Pyruvate => (R)-2-Methylmalate. Reaction R07399. No gene is listed for this step.
2. (R)-2-Methylmalate => 2-Methylmaleate. (R)-2-Methylmalate <=> 2-Methylmaleate + H2O (R03896, EC 4.2.1.35). Catalysed by 3-isopropylmalate/(R)-2-methylmalate dehydratase large subunit: HIMB59_00002900; 3-isopropylmalate/(R)-2-methylmalate dehydratase small subunit: HIMB59_00002890.
3. 2-Methylmaleate => D-erythro-3-Methylmalate. 2-Methylmaleate + H2O <=> D-erythro-3-Methylmalate (R03898, EC 4.2.1.35). Catalysed by 3-isopropylmalate/(R)-2-methylmalate dehydratase large subunit: HIMB59_00002900; 3-isopropylmalate/(R)-2-methylmalate dehydratase small subunit: HIMB59_00002890.
4. D-erythro-3-Methylmalate => 2-Oxobutanoate. 2-Oxobutanoate + CO2 + NADH + H+ <=> D-erythro-3-Methylmalate + NAD+ (R00994, EC 1.1.1.85). Catalysed by 3-isopropylmalate dehydrogenase: HIMB59_00002880.

## Further reactions
- L-Aspartate => 4-Phospho-L-aspartate. ATP + L-Aspartate <=> ADP + 4-Phospho-L-aspartate (R00480, EC 2.7.2.4). Catalysed by aspartate kinase: HIMB59_00009190.
- 4-Phospho-L-aspartate => L-Aspartate 4-semialdehyde. L-Aspartate 4-semialdehyde + Orthophosphate + NADP+ <=> 4-Phospho-L-aspartate + NADPH + H+ (R02291, EC 1.2.1.11). Catalysed by aspartate-semialdehyde dehydrogenase: HIMB59_00002870.
- Links 2-Oxoglutarate + L-Phenylalanine and L-Glutamate + Phenylpyruvate. L-Phenylalanine + 2-Oxoglutarate <=> Phenylpyruvate + L-Glutamate (R00694, EC 2.6.1.1). Catalysed by aspartate aminotransferase: HIMB59_00008190, HIMB59_00011250.
- Links 2-Oxoglutarate + L-Tyrosine and L-Glutamate + 3-(4-Hydroxyphenyl)pyruvate. L-Tyrosine + 2-Oxoglutarate <=> 3-(4-Hydroxyphenyl)pyruvate + L-Glutamate (R00734, EC 2.6.1.1). Catalysed by aspartate aminotransferase: HIMB59_00008190, HIMB59_00011250.
- 2-Oxoglutarate => Succinyl-CoA. 2-Oxoglutarate + CoA + NAD+ <=> Succinyl-CoA + CO2 + NADH + H+ (R08549, EC 1.2.1.105). Catalysed by 2-oxoglutarate dehydrogenase E1 component: HIMB59_00002640; dihydrolipoyl dehydrogenase: HIMB59_00012260; 2-oxoglutarate dehydrogenase E2 component (dihydrolipoamide succinyltransferase): HIMB59_00002630.
- 2-Oxoadipate => Glutaryl-CoA. 2-Oxoadipate + CoA + NAD+ <=> Glutaryl-CoA + CO2 + NADH + H+ (R01933, EC 1.2.1.-). Catalysed by dihydrolipoyl dehydrogenase: HIMB59_00012260; 2-oxoglutarate dehydrogenase E2 component (dihydrolipoamide succinyltransferase): HIMB59_00002630.
- Pyruvate => Acetyl-CoA. Pyruvate + CoA + NAD+ <=> Acetyl-CoA + CO2 + NADH + H+ (R00209, EC 1.2.1.104). Catalysed by pyruvate dehydrogenase E1 component subunit alpha: HIMB59_00012290; pyruvate dehydrogenase E1 component subunit beta: HIMB59_00012280; dihydrolipoyl dehydrogenase: HIMB59_00012260; pyruvate dehydrogenase E2 component (dihydrolipoyllysine-residue acetyltransferase): HIMB59_00012270.
- 3-Methyl-2-oxobutanoic acid => 2-Methylpropanoyl-CoA. 3-Methyl-2-oxobutanoic acid + CoA + NAD+ <=> 2-Methylpropanoyl-CoA + CO2 + NADH + H+ (R01210, EC 1.2.1.25). Catalysed by dihydrolipoyl dehydrogenase: HIMB59_00012260.
- 2-Oxobutanoate <=> (S)-2-Aminobutanoate. (S)-2-Aminobutanoate + 2-Oxoglutarate <=> 2-Oxobutanoate + L-Glutamate (R10991, EC 2.6.1.42). Catalysed by branched-chain amino acid aminotransferase: HIMB59_00008020.
- (S)-3-Methyl-2-oxopentanoic acid => (S)-2-Methylbutanoyl-CoA. (S)-3-Methyl-2-oxopentanoic acid + CoA + NAD+ <=> (S)-2-Methylbutanoyl-CoA + CO2 + NADH + H+ (R03171, EC 1.2.1.25). Catalysed by dihydrolipoyl dehydrogenase: HIMB59_00012260.
- Oxaloacetate <=> L-Aspartate. L-Aspartate + 2-Oxoglutarate <=> Oxaloacetate + L-Glutamate (R00355, EC 2.6.1.1). Catalysed by aspartate aminotransferase: HIMB59_00008190, HIMB59_00011250.
- alpha-Isopropylmalate => (2R,3S)-3-Isopropylmalate. (2R,3S)-3-Isopropylmalate <=> alpha-Isopropylmalate (R10170, EC 4.2.1.33). Catalysed by 3-isopropylmalate/(R)-2-methylmalate dehydratase large subunit: HIMB59_00002900; 3-isopropylmalate/(R)-2-methylmalate dehydratase small subunit: HIMB59_00002890.
- (2R,3S)-3-Isopropylmalate => 4-Methyl-2-oxopentanoate. (2R,3S)-3-Isopropylmalate + NAD+ <=> 4-Methyl-2-oxopentanoate + CO2 + NADH + H+ (R10052, EC 1.1.1.85). Catalysed by 3-isopropylmalate dehydrogenase: HIMB59_00002880.
- 4-Methyl-2-oxopentanoate <=> L-Leucine. L-Leucine + 2-Oxoglutarate <=> 4-Methyl-2-oxopentanoate + L-Glutamate (R01090, EC 2.6.1.42). Catalysed by branched-chain amino acid aminotransferase: HIMB59_00008020.
- 4-Methyl-2-oxopentanoate => 3-Methylbutanoyl-CoA. 4-Methyl-2-oxopentanoate + CoA + NAD+ <=> 3-Methylbutanoyl-CoA + CO2 + NADH + H+ (R01651, EC 1.2.1.25). Catalysed by dihydrolipoyl dehydrogenase: HIMB59_00012260.
- L-Alanine <=> Pyruvate. L-Alanine + Glyoxylate <=> Pyruvate + Glycine (R00369, EC 2.6.1.44). Catalysed by alanine-glyoxylate transaminase / serine-glyoxylate transaminase / serine-pyruvate transaminase: HIMB59_00013910.
- 2-(2'-Methylthio)ethylmalic acid <=> 3-(2'-Methylthio)ethylmalic acid (R08620, EC 4.2.1.170). Catalysed by 3-isopropylmalate/(R)-2-methylmalate dehydratase large subunit: HIMB59_00002900.
- Links 2-Oxo-5-methylthiopentanoic acid and Homomethionine. 2-Oxo-5-methylthiopentanoic acid + L-Amino acid <=> Homomethionine + 2-Oxo acid (R08622, EC 2.6.1.-). Catalysed by branched-chain amino acid aminotransferase: HIMB59_00008020.
- 2-(3'-Methylthio)propylmalic acid <=> 3-(3'-Methylthio)propylmalic acid (R08624, EC 4.2.1.170). Catalysed by 3-isopropylmalate/(R)-2-methylmalate dehydratase large subunit: HIMB59_00002900.
- Links 2-Oxo-6-methylthiohexanoic acid and Dihomomethionine. 2-Oxo-6-methylthiohexanoic acid + L-Amino acid <=> Dihomomethionine + 2-Oxo acid (R08626, EC 2.6.1.-). Catalysed by branched-chain amino acid aminotransferase: HIMB59_00008020.
- 2-(4'-Methylthio)butylmalic acid <=> 3-(4'-Methylthio)butylmalic acid (R08628, EC 4.2.1.170). Catalysed by 3-isopropylmalate/(R)-2-methylmalate dehydratase large subunit: HIMB59_00002900.
- 2-(5'-Methylthio)pentylmalic acid <=> 3-(5'-Methylthio)pentylmalic acid (R08634, EC 4.2.1.170). Catalysed by 3-isopropylmalate/(R)-2-methylmalate dehydratase large subunit: HIMB59_00002900.
- 2-(6'-Methylthio)hexylmalic acid <=> 3-(6'-Methylthio)hexylmalic acid (R08641, EC 4.2.1.170). Catalysed by 3-isopropylmalate/(R)-2-methylmalate dehydratase large subunit: HIMB59_00002900.
- 2-(7'-Methylthio)heptylmalic acid <=> 3-(7'-Methylthio)heptylmalic acid (R08645, EC 4.2.1.170). Catalysed by 3-isopropylmalate/(R)-2-methylmalate dehydratase large subunit: HIMB59_00002900.

Name of this pathway: 2-Oxocarboxylic acid metabolism - Alpha proteobacterium HIMB59
KEGG pathway apc01210
Class: Pathway map

2-Oxocarboxylic acids, also called 2-oxo acids and alpha-keto acids, are the most elementary set of metabolites that includes pyruvate (2-oxopropanoate), 2-oxobutanoate, oxaloacetate (2-oxosuccinate) and 2-oxoglutarate. This diagram illustrates the architecture of chain extension and modification reaction modules for 2-oxocarboxylic acids. The chain extension module RM001 is a tricarboxylic pathway where acetyl-CoA derived carbon is used to extend the chain length by one. The chain modification modules RM002 (including RM032) and RM033, together with a reductive amination step (RC00006 or RC00036), generate basic and branched-chain amino acids, respectively. The modification module RM030 is used in the biosynthesis of glucosinolates, a class of plant secondary metabolites, for conversion to oxime followed by addition of thio-glucose moiety. Furthermore, the chain extension from 2-oxoadipate to 2-oxosuberate is followed by coenzyme B biosynthesis in methonogenic archaea.

## Modules complete in this genome
- Valine/isoleucine biosynthesis, pyruvate => valine / 2-oxobutanoate => isoleucine (M00019)
- Citrate cycle, first carbon oxidation, oxaloacetate => 2-oxoglutarate (M00010)
- Citrate cycle, second carbon oxidation, 2-oxoglutarate => oxaloacetate (M00011)
- Leucine biosynthesis, 2-oxoisovalerate => 2-oxoisocaproate (M00432)
- Pyruvate oxidation, pyruvate => acetyl-CoA (M00307)
